# Pyrimidine metabolism - Escherichia coli SMS-3-5 (environmental)
KEGG pathway ecm00240
Organism: Escherichia coli SMS-3-5 (environmental) (Prokaryotes > Bacteria > Enterobacteria > Escherichia)
The steps and any description are KEGG's general ones. This genome's genes are matched to them by orthology.
Class: Metabolism > Nucleotide metabolism

[De novo pyrimidine biosynthesis, glutamine (+ PRPP) => UMP (module M00051, complete in this genome)]
1. L-Glutamine => Carbamoyl phosphate. 2 ATP + L-Glutamine + HCO3- + H2O <=> 2 ADP + Orthophosphate + L-Glutamate + Carbamoyl phosphate (R00575, EC 6.3.5.5). Catalysed by carbamoyl-phosphate synthase large subunit: carB (EcSMS35_0033); carbamoyl-phosphate synthase small subunit: carA (EcSMS35_0032).
2. Carbamoyl phosphate => N-Carbamoyl-L-aspartate. Carbamoyl phosphate + L-Aspartate <=> Orthophosphate + N-Carbamoyl-L-aspartate (R01397, EC 2.1.3.2). Catalysed by aspartate carbamoyltransferase catalytic subunit: pyrB (EcSMS35_4726); aspartate carbamoyltransferase regulatory subunit: pyrI (EcSMS35_4725).
3. N-Carbamoyl-L-aspartate <=> (S)-Dihydroorotate. (S)-Dihydroorotate + H2O <=> N-Carbamoyl-L-aspartate (R01993, EC 3.5.2.3). Catalysed by dihydroorotase: pyrC (EcSMS35_2067).
4. (S)-Dihydroorotate <=> Orotate. (S)-Dihydroorotate + Quinone <=> Orotate + Hydroquinone (R01868, EC 1.3.5.2). Catalysed by dihydroorotate dehydrogenase: pyrD (EcSMS35_2174).
5. Orotate + 5-Phospho-alpha-D-ribose 1-diphosphate <=> Orotidine 5'-phosphate. Orotidine 5'-phosphate + Diphosphate <=> Orotate + 5-Phospho-alpha-D-ribose 1-diphosphate (R01870, EC 2.4.2.10). Catalysed by orotate phosphoribosyltransferase: pyrE (EcSMS35_3977).
6. Orotidine 5'-phosphate => UMP. Orotidine 5'-phosphate <=> UMP + CO2 (R00965, EC 4.1.1.23). Catalysed by orotidine-5'-phosphate decarboxylase: pyrF (EcSMS35_1847).

[Pyrimidine deoxyribonucleotide biosynthesis, UDP => dTTP (module M00938, complete in this genome)]
1. UDP => dUDP. dUDP + Thioredoxin disulfide + H2O <=> Thioredoxin + UDP (R02018, EC 1.17.4.1). Catalysed by ribonucleoside-diphosphate reductase alpha chain: nrdA (EcSMS35_2385), nrdE (EcSMS35_2797); ribonucleoside-diphosphate reductase beta chain: nrdF (EcSMS35_2798), nrdB (EcSMS35_2386).
2. dUDP <=> dUTP. ATP + dUDP <=> ADP + dUTP (R02331, EC 2.7.4.6). Catalysed by nucleoside-diphosphate kinase: ndk (EcSMS35_2670).
3. dUTP => dUMP. dUTP + H2O <=> dUMP + Diphosphate (R02100, EC 3.6.1.23). Catalysed by dUTP diphosphatase: dut (EcSMS35_3975).
4. dUMP => dTMP. dUMP + 5,10-Methylenetetrahydrofolate <=> Dihydrofolate + dTMP (R02101, EC 2.1.1.45). Catalysed by thymidylate synthase: thyA (EcSMS35_2974).
5. dTMP => dTDP. ATP + dTMP <=> ADP + dTDP (R02094, EC 2.7.4.9). Catalysed by dTMP kinase: tmk (EcSMS35_2029).
6. dTDP <=> dTTP. ATP + dTDP <=> ADP + dTTP (R02093, EC 2.7.4.6). Catalysed by nucleoside-diphosphate kinase: ndk.

[Pyrimidine ribonucleotide biosynthesis, UMP => UDP/UTP,CDP/CTP (module M00052, complete in this genome)]
1. UMP <=> UDP. ATP + UMP <=> ADP + UDP (R00158, EC 2.7.4.22). Catalysed by uridylate kinase: pyrH (EcSMS35_0182).
2. UDP <=> UTP. ATP + UDP <=> ADP + UTP (R00156, EC 2.7.4.6). Catalysed by nucleoside-diphosphate kinase: ndk.
3. UTP => CTP. ATP + UTP + Ammonia <=> ADP + Orthophosphate + CTP (R00571, EC 6.3.4.2). Catalysed by CTP synthase: pyrG (EcSMS35_2918). Alternatively: ATP + UTP + L-Glutamine + H2O <=> ADP + Orthophosphate + CTP + L-Glutamate (R00573, EC 6.3.4.2). Catalysed by CTP synthase: pyrG.
4. CTP <=> CDP. ATP + CDP <=> ADP + CTP (R00570, EC 2.7.4.6). Catalysed by nucleoside-diphosphate kinase: ndk.

[Pyrimidine degradation, uracil => 3-hydroxypropanoate (module M00939, complete in this genome)]
1. Uracil => (Z)-3-Ureidoacrylate peracid. Uracil + Reduced FMN + Oxygen <=> (Z)-3-Ureidoacrylate peracid + FMN (R09936, EC 1.14.99.46). Catalysed by pyrimidine oxygenase: EcSMS35_2113; flavin reductase: EcSMS35_2118.
2. (Z)-3-Ureidoacrylate peracid => (Z)-3-Peroxyaminoacrylate. (Z)-3-Ureidoacrylate peracid + H2O <=> (Z)-3-Peroxyaminoacrylate + Carbamate (R09947, EC 3.5.1.110). Catalysed by ureidoacrylate peracid hydrolase: EcSMS35_2114.
3. (Z)-3-Peroxyaminoacrylate <=> Aminoacrylate (R09982). Catalysed by aminoacrylate peracid reductase: EcSMS35_2115.
4. Aminoacrylate => 3-Oxopropanoate. Aminoacrylate + H2O <=> 3-Oxopropanoate + Ammonia (R09983, EC 3.5.1.-). Catalysed by aminoacrylate hydrolase: EcSMS35_2116.
5. 3-Oxopropanoate => 3-Hydroxypropanoate. 3-Hydroxypropanoate + NADP+ <=> 3-Oxopropanoate + NADPH + H+ (R09289, EC 1.1.1.-). Catalysed by 3-hydroxypropanoate dehydrogenase: EcSMS35_2117; 3-hydroxy acid dehydrogenase / malonic semialdehyde reductase: EcSMS35_1626.

[Deoxyribonucleotide biosynthesis, ADP/GDP/CDP/UDP => dATP/dGTP/dCTP/dUTP (module M00053, complete in this genome)]
1. ADP => dADP. dADP + Thioredoxin disulfide + H2O <=> Thioredoxin + ADP (R02017, EC 1.17.4.1). Catalysed by ribonucleoside-diphosphate reductase alpha chain: nrdA, nrdE; ribonucleoside-diphosphate reductase beta chain: nrdF, nrdB.
2. dADP => dATP. ATP + dADP <=> ADP + dATP (R01137, EC 2.7.4.6). Catalysed by nucleoside-diphosphate kinase: ndk.
3. New starting compound: GDP => dGDP. dGDP + Thioredoxin disulfide + H2O <=> GDP + Thioredoxin (R02019, EC 1.17.4.1). Catalysed by ribonucleoside-diphosphate reductase alpha chain: nrdA, nrdE; ribonucleoside-diphosphate reductase beta chain: nrdF, nrdB.
4. dGDP => dGTP. ATP + dGDP <=> ADP + dGTP (R01857, EC 2.7.4.6). Catalysed by nucleoside-diphosphate kinase: ndk.
5. New starting compound: CDP => dCDP. dCDP + Thioredoxin disulfide + H2O <=> Thioredoxin + CDP (R02024, EC 1.17.4.1). Catalysed by ribonucleoside-diphosphate reductase alpha chain: nrdA, nrdE; ribonucleoside-diphosphate reductase beta chain: nrdF, nrdB.
6. dCDP <=> dCTP. ATP + dCDP <=> ADP + dCTP (R02326, EC 2.7.4.6). Catalysed by nucleoside-diphosphate kinase: ndk.
7. New starting compound: UDP => dUDP. Reaction R02018 (nrdA, nrdE, nrdF, nrdB), as in step 1 of module M00938.
8. dUDP <=> dUTP. Reaction R02331 (ndk), as in step 2 of module M00938.

[Pyrimidine degradation, uracil => beta-alanine, thymine => 3-aminoisobutanoate (module M00046, partly present)]
1. Uracil <=> 5,6-Dihydrouracil. 5,6-Dihydrouracil + NAD+ <=> Uracil + NADH + H+ (R00977, EC 1.3.1.1). Catalysed by dihydropyrimidine dehydrogenase (NAD+) subunit PreT: EcSMS35_2293; dihydropyrimidine dehydrogenase (NAD+) subunit PreA: EcSMS35_2294.
2. 5,6-Dihydrouracil <=> 3-Ureidopropionate. 5,6-Dihydrouracil + H2O <=> 3-Ureidopropionate (R02269, EC 3.5.2.2). Catalysed by dihydropyrimidinase: hyuA (EcSMS35_3006).
3. 3-Ureidopropionate => beta-Alanine. Reaction R00905. No gene is listed for this step.
4. New starting compound: Thymine <=> (R)-5,6-Dihydrothymine. (R)-5,6-Dihydrothymine + NAD+ <=> Thymine + NADH + H+ (R11026, EC 1.3.1.1). Catalysed by dihydropyrimidine dehydrogenase (NAD+) subunit PreT: EcSMS35_2293; dihydropyrimidine dehydrogenase (NAD+) subunit PreA: EcSMS35_2294.
5. (R)-5,6-Dihydrothymine <=> (R)-3-Ureidoisobutyrate. (R)-5,6-Dihydrothymine + H2O <=> (R)-3-Ureidoisobutyrate (R03055, EC 3.5.2.2). Catalysed by dihydropyrimidinase: hyuA.
6. (R)-3-Ureidoisobutyrate => (R)-3-Amino-2-methylpropanoate. Reaction R04666. No gene is listed for this step.

[Further reactions]
* Uracil => UMP. UMP + Diphosphate <=> Uracil + 5-Phospho-alpha-D-ribose 1-diphosphate (R00966, EC 2.4.2.9). Catalysed by uracil phosphoribosyltransferase: upp (EcSMS35_2645).
* UMP => Uridine. UMP + H2O <=> Uridine + Orthophosphate (R00963, EC 3.1.3.5, 3.1.3.-). Catalysed by 5'-nucleotidase: nagD (EcSMS35_0695); 5'/3'-nucleotidase: surE (EcSMS35_2869); pyrimidine 5'-nucleotidase: yjjG (EcSMS35_4921); 5'-nucleotidase / UDP-sugar diphosphatase: ushA (EcSMS35_0524).
* Uridine => UMP. ATP + Uridine <=> ADP + UMP (R00964, EC 2.7.1.48). Catalysed by uridine kinase: udk (EcSMS35_0994).
* Uracil <=> Pseudouridine 5'-phosphate. Uracil + D-Ribose 5-phosphate <=> Pseudouridine 5'-phosphate + H2O (R01055, EC 4.2.1.70). Catalysed by pseudouridylate synthase: EcSMS35_2312.
* UMP => Uracil. UMP + H2O <=> Uracil + D-Ribose 5-phosphate (R12955, EC 3.2.2.10). Catalysed by pyrimidine/purine-5'-nucleotide nucleosidase: EcSMS35_2935.
* Uridine => UMP. UTP + Uridine <=> UDP + UMP (R00967). Catalysed by uridine kinase: udk.
* Uridine => UMP. GTP + Uridine <=> GDP + UMP (R00968, EC 2.7.1.48). Catalysed by uridine kinase: udk.
* Uridine => UMP. ITP + Uridine <=> IDP + UMP (R00970). Catalysed by uridine kinase: udk.
* Uridine => Uracil. Uridine + H2O <=> Uracil + D-Ribose (R01080, EC 3.2.2.8). Catalysed by pyrimidine-specific ribonucleoside hydrolase: EcSMS35_0672; ribosylpyrimidine nucleosidase: EcSMS35_2309; non-specific riboncleoside hydrolase: rihC (EcSMS35_0028).
* Uridine <=> Uracil. Uridine + Orthophosphate <=> Uracil + alpha-D-Ribose 1-phosphate (R01876, EC 2.4.2.2, 2.4.2.3). Catalysed by uridine phosphorylase: udp (EcSMS35_4208); purine/pyrimidine-nucleoside phosphorylase: EcSMS35_0421.
* Uridine => UMP. dGTP + Uridine <=> dGDP + UMP (R01880). Catalysed by uridine kinase: udk.
* Uridine => UMP. dTTP + Uridine <=> dTDP + UMP (R02097). Catalysed by uridine kinase: udk.
* Uridine => UMP. dCTP + Uridine <=> dCDP + UMP (R02327). Catalysed by uridine kinase: udk.
* Uridine => UMP. dUTP + Uridine <=> dUDP + UMP (R02332). Catalysed by uridine kinase: udk.
* dUMP => dUDP. ATP + dUMP <=> ADP + dUDP (R02098, EC 2.7.4.9). Catalysed by dTMP kinase: tmk.
* dUMP => Deoxyuridine. dUMP + H2O <=> Deoxyuridine + Orthophosphate (R02102, EC 3.1.3.5, 3.1.3.89, 3.1.3.-). Catalysed by 5'-nucleotidase: nagD; 5'/3'-nucleotidase: surE; 5'-deoxynucleotidase: yfbR (EcSMS35_2446); pyrimidine 5'-nucleotidase: yjjG; 5'-nucleotidase / UDP-sugar diphosphatase: ushA.
* Deoxyuridine => dUMP. ATP + Deoxyuridine <=> ADP + dUMP (R02099, EC 2.7.1.21). Catalysed by thymidine kinase: tdk (EcSMS35_1902).
* Deoxyuridine <=> Uracil. Deoxyuridine + Orthophosphate <=> Uracil + 2-Deoxy-D-ribose 1-phosphate (R02484, EC 2.4.2.3, 2.4.2.4). Catalysed by uridine phosphorylase: udp; thymidine phosphorylase: deoA (EcSMS35_4931).
* dTMP => Thymidine. dTMP + H2O <=> Thymidine + Orthophosphate (R01569, EC 3.1.3.5, 3.1.3.89, 3.1.3.-). Catalysed by 5'-nucleotidase: nagD; 5'/3'-nucleotidase: surE; 5'-deoxynucleotidase: yfbR; pyrimidine 5'-nucleotidase: yjjG; 5'-nucleotidase / UDP-sugar diphosphatase: ushA.
* Thymidine => dTMP. ATP + Thymidine <=> ADP + dTMP (R01567, EC 2.7.1.21). Catalysed by thymidine kinase: tdk.
* dTMP => Thymine. dTMP + H2O <=> Thymine + 2-Deoxy-D-ribose 1-phosphate (R12956, EC 3.2.2.10). Catalysed by pyrimidine/purine-5'-nucleotide nucleosidase: EcSMS35_2935.
* Thymidine <=> Thymine + 2-Deoxy-D-ribose 1-phosphate. Thymidine + Orthophosphate <=> Thymine + 2-Deoxy-D-ribose 1-phosphate (R01570, EC 2.4.2.2, 2.4.2.4). Catalysed by thymidine phosphorylase: deoA; purine/pyrimidine-nucleoside phosphorylase: EcSMS35_0421.
* dTTP => dTMP. dTTP + H2O <=> dTMP + Diphosphate (R11323, EC 3.6.1.9, 3.6.1.-). Catalysed by nucleoside triphosphate diphosphatase: EcSMS35_2919; nucleoside triphosphate pyrophosphatase: maf1 (EcSMS35_3543).
* Ureidoacrylate => Aminoacrylate + Carbamate. Ureidoacrylate + H2O <=> Aminoacrylate + Carbamate (R09980, EC 3.5.1.110). Catalysed by ureidoacrylate peracid hydrolase: EcSMS35_2114.
* UTP => UMP. UTP + H2O <=> UMP + Diphosphate (R00662, EC 3.6.1.9, 3.6.1.-). Catalysed by nucleoside triphosphate diphosphatase: EcSMS35_2919; nucleoside triphosphate pyrophosphatase: maf1; UTP pyrophosphatase: EcSMS35_3377.
* UTP => dUTP. UTP + Formate <=> dUTP + CO2 + H2O (R11635, EC 1.1.98.6). Catalysed by ribonucleoside-triphosphate reductase (formate): nrdD (EcSMS35_4718).
* CTP => CMP. CTP + H2O <=> CMP + Diphosphate (R00515, EC 3.6.1.65, 3.6.1.9, 3.6.1.-). Catalysed by nucleoside triphosphate diphosphatase: EcSMS35_2919; nucleoside triphosphate pyrophosphatase: maf1; (d)CTP diphosphatase: nudG (EcSMS35_1430).
* CMP => Cytosine. CMP + H2O <=> Cytosine + D-Ribose 5-phosphate (R00510, EC 3.2.2.10). Catalysed by pyrimidine/purine-5'-nucleotide nucleosidase: EcSMS35_2935.
* Cytosine => Uracil. Cytosine + H2O <=> Uracil + Ammonia (R00974, EC 3.5.4.1). Catalysed by cytosine/creatinine deaminase: codA (EcSMS35_0368).
* Cytosine <=> Cytidine. Cytidine + Orthophosphate <=> Cytosine + alpha-D-Ribose 1-phosphate (R02296, EC 2.4.2.2). Catalysed by purine/pyrimidine-nucleoside phosphorylase: EcSMS35_0421.
* Cytidine => CMP. ATP + Cytidine <=> ADP + CMP (R00513, EC 2.7.1.48). Catalysed by uridine kinase: udk.
* CMP => Cytidine. CMP + H2O <=> Cytidine + Orthophosphate (R00511, EC 3.1.3.5, 3.1.3.-). Catalysed by 5'-nucleotidase: nagD; 5'/3'-nucleotidase: surE; pyrimidine 5'-nucleotidase: yjjG; 5'-nucleotidase / UDP-sugar diphosphatase: ushA.
* Cytidine => CMP. UTP + Cytidine <=> UDP + CMP (R00516). Catalysed by uridine kinase: udk.
* CMP <=> CDP. ATP + CMP <=> ADP + CDP (R00512, EC 2.7.4.25). Catalysed by CMP/dCMP kinase: cmk (EcSMS35_2210).
* dCTP => dCMP. dCTP + H2O <=> dCMP + Diphosphate (R01668, EC 3.6.1.65). Catalysed by (d)CTP diphosphatase: nudG.
* dCMP => Deoxycytidine. dCMP + H2O <=> Deoxycytidine + Orthophosphate (R01664, EC 3.1.3.5, 3.1.3.89, 3.1.3.-). Catalysed by 5'-nucleotidase: nagD; 5'/3'-nucleotidase: surE; 5'-deoxynucleotidase: yfbR; pyrimidine 5'-nucleotidase: yjjG; 5'-nucleotidase / UDP-sugar diphosphatase: ushA.
* dCMP <=> dCDP. ATP + dCMP <=> ADP + dCDP (R01665, EC 2.7.4.25). Catalysed by CMP/dCMP kinase: cmk.
* 2'-Deoxy-5-hydroxymethylcytidine-5'-diphosphate => 2'-Deoxy-5-hydroxymethylcytidine-5'-triphosphate. 2'-Deoxy-5-hydroxymethylcytidine-5'-diphosphate + ATP <=> 2'-Deoxy-5-hydroxymethylcytidine-5'-triphosphate + ADP (R00139, EC 2.7.4.6). Catalysed by nucleoside-diphosphate kinase: ndk.
* Deoxycytidine => Deoxyuridine. Deoxycytidine + H2O <=> Deoxyuridine + Ammonia (R02485, EC 3.5.4.5). Catalysed by cytidine deaminase: cdd (EcSMS35_2290).
* dCTP => dUTP. dCTP + H2O <=> dUTP + Ammonia (R02325, EC 3.5.4.13). Catalysed by dCTP deaminase: dcd (EcSMS35_0995).
* Cytidine => CMP. GTP + Cytidine <=> GDP + CMP (R00517, EC 2.7.1.48). Catalysed by uridine kinase: udk.
* Cytidine => CMP. dATP + Cytidine <=> dADP + CMP (R01548). Catalysed by uridine kinase: udk.
* Cytidine => Uridine. Cytidine + H2O <=> Uridine + Ammonia (R01878, EC 3.5.4.5). Catalysed by cytidine deaminase: cdd.
* Cytidine => CMP. dGTP + Cytidine <=> dGDP + CMP (R02091). Catalysed by uridine kinase: udk.
* Cytidine => Cytosine. Cytidine + H2O <=> Cytosine + D-Ribose (R02137, EC 3.2.2.8). Catalysed by pyrimidine-specific ribonucleoside hydrolase: EcSMS35_0672; ribosylpyrimidine nucleosidase: EcSMS35_2309; non-specific riboncleoside hydrolase: rihC.
* Cytidine => CMP. dCTP + Cytidine <=> dCDP + CMP (R02371). Catalysed by uridine kinase: udk.
* Cytidine => CMP. dUTP + Cytidine <=> dUDP + CMP (R02372). Catalysed by uridine kinase: udk.
* CTP => dCTP. CTP + Formate <=> dCTP + CO2 + H2O (R11636, EC 1.1.98.6). Catalysed by ribonucleoside-triphosphate reductase (formate): nrdD.
* 5-Methylcytosine => Thymine. 5-Methylcytosine + H2O <=> Thymine + Ammonia (R01411, EC 3.5.4.1). Catalysed by cytosine/creatinine deaminase: codA.
* Pseudouridine => Pseudouridine 5'-phosphate. ATP + Pseudouridine <=> ADP + Pseudouridine 5'-phosphate (R03315, EC 2.7.1.83). Catalysed by pseudouridine kinase: EcSMS35_2313.
* 2',3'-Cyclic UMP => 3'-UMP. 2',3'-Cyclic UMP + H2O <=> 3'-UMP (R03538, EC 3.1.4.16). Catalysed by 2',3'-cyclic-nucleotide 2'-phosphodiesterase / 3'-nucleotidase: cpdB (EcSMS35_4692).
* 3'-UMP => Uridine. 3'-UMP + H2O <=> Uridine + Orthophosphate (R01877, EC 3.1.3.6). Catalysed by 2',3'-cyclic-nucleotide 2'-phosphodiesterase / 3'-nucleotidase: cpdB; 5'/3'-nucleotidase: surE.
* 2',3'-Cyclic CMP => 3'-CMP. 2',3'-Cyclic CMP + H2O <=> 3'-CMP (R03929, EC 3.1.4.16). Catalysed by 2',3'-cyclic-nucleotide 2'-phosphodiesterase / 3'-nucleotidase: cpdB.
* 3'-CMP => Cytidine. 3'-CMP + H2O <=> Cytidine + Orthophosphate (R02370, EC 3.1.3.6). Catalysed by 2',3'-cyclic-nucleotide 2'-phosphodiesterase / 3'-nucleotidase: cpdB; 5'/3'-nucleotidase: surE.

[Modules complete in this genome]
* De novo pyrimidine biosynthesis, glutamine (+ PRPP) => UMP (M00051)
* Pyrimidine ribonucleotide biosynthesis, UMP => UDP/UTP,CDP/CTP (M00052)
* Deoxyribonucleotide biosynthesis, ADP/GDP/CDP/UDP => dATP/dGTP/dCTP/dUTP (M00053)
* Pyrimidine deoxyribonucleotide biosynthesis, UDP => dTTP (M00938)
* Pyrimidine degradation, uracil => 3-hydroxypropanoate (M00939)
